Transport, Endoplasmic Reticular in Homo sapiens
Subsystem of SK_OV_3_Zielinski_2017_core (PhysiCelldFBA/dfba_sbml_models), a genome-scale metabolic model of Homo sapiens. It holds 11 reactions.
The model file names no subsystems; reactions are grouped by the subsystem or pathway that their identifiers have in BiGG, VMH, KEGG or MetaCyc, so a group may be only a fragment of its pathway.

1. CO2 endoplasmic reticular transport via diffusion
   CO2 [cytosol] <-> CO2 [endoplasmic reticulum]

2. COA transporter, endoplasmic reticulum
   CoA [cytosol] <-> CoA [endoplasmic reticulum]

3. FADH2 transporter, endoplasmic reticulum
   FADH2 [cytosol] -> FADH2 [endoplasmic reticulum]

4. FAD transporter, endoplasmic reticulum
   FAD [endoplasmic reticulum] -> FAD [cytosol]

5. FOR transporter, endoplasmic reticulum
   Formate [cytosol] <-> Formate [endoplasmic reticulum]

6. H2O endoplasmic reticulum transport
   H2O [cytosol] <-> H2O [endoplasmic reticulum]

7. H transporter, endoplasmic reticulum
   H+ [cytosol] <-> H+ [endoplasmic reticulum]

8. NADPH transporter, endoplasmic reticulum
   NADPH [cytosol] -> NADPH [endoplasmic reticulum]

9. NADP transporter, endoplasmic reticulum
   NADP+ [endoplasmic reticulum] -> NADP+ [cytosol]

10. O2  transport, endoplasmic reticulum
   O2 [cytosol] <-> O2 [endoplasmic reticulum]

11. Diphosphate transporter, endoplasmic reticulum
   Diphosphate [cytosol] <-> Diphosphate [endoplasmic reticulum]